Cardiolipin Biosynthesis CL(14:0/15:1(9Z)/15:1(11Z)/18:1(9Z)) (PW008873)

Organism: Saccharomyces cerevisiae S288C
Source: YMDB

Proteins:
Probable 1-acyl-sn-glycerol-3-phosphate acyltransferase (SLC1, YDL052C, P33333); Glycerol-3-phosphate O-acyltransferase 1 (GPT1, YBL011W, P32784); Glycerol-3-phosphate O-acyltransferase 2 (GPT2, YKR067W, P36148); Lysophospholipid acyltransferase (ALE1, YOR175C, Q08548); CDP-diacylglycerol--glycerol-3-phosphate 3-phosphatidyltransferase (PGS1, YCL004W, P25578); Phosphatidate cytidylyltransferase (CDS1, YBR029C, P38221); Cardiolipin synthase (CRD1, YDL142C, Q07560); Lipase 5 (TGL5, YOR081C, Q12043); Lipase 4 (TGL4, YKR089C, P36165); Phosphatidylglycerophosphatase GEP4, mitochondrial (GEP4, YHR100C, P38812); Taz1p (N1NWI7); Cld1p (N1P9W4); Mitochondrial distribution and morphology protein 35 (MDM35, YKL053C-A, O60200); Mitochondrial distribution and morphology protein 10 (MDM10, YAL010C, P18409); Maintenance of mitochondrial morphology protein 1 (MMM1, YLL006W, P41800); Mitochondrial distribution and morphology protein 34 (MDM34, YGL219C, P53083); Phosphatidate cytidylyltransferase, mitochondrial (TAM41, YGR046W, P53230); Protein UPS1, mitochondrial (UPS1, YLR193C, Q05776); Lysophosphatidic acid:oleoyl-CoA acyltransferase 1 (LOA1, YPR139C, Q06508); Mitochondrial distribution and morphology protein 12 (MDM12, YOL009C, Q92328)

Metabolites:
Coenzyme A; Glycerol 3-phosphate; Pyrophosphate; LPA(16:0/0:0); Cytidine triphosphate; Palmityl-CoA; Dihydroxyacetone phosphate; Cytidine monophosphate; NADPH; NADP; hexadec-2-enoyl-CoA; palmitoyl-CoA; hydron; water; phosphate; PA(16:0/16:1(9Z)); CL(14:0/15:1(9Z)/15:1(11Z)/18:1(9Z)); 1-MLCL(0:0/16:0/16:0/16:0); 2-MLCL(16:0/16:0/16:0/0:0); CDP-DG(14:0/15:1(9Z)); CDP-DG(15:1(11Z)/18:1(9Z)); PA(14:0/15:1(9Z)); PGP(16:0/16:0); PG(16:0/16:0); Glycerone phosphate

Reactions of these enzymes among the pathway's metabolites:
1. PA(14:0/15:1(9Z)) + Hydrogen Ion + Cytidine triphosphate => Pyrophosphate + CDP-DG(14:0/15:1(9Z)); enzyme: Phosphatidate cytidylyltransferase (CDS1), Phosphatidate cytidylyltransferase, mitochondrial (TAM41)
2. CDP-DG(14:0/15:1(9Z)) + Glycerol 3-phosphate => PGP(16:0/16:0) + Hydrogen Ion + Cytidine monophosphate; enzyme: CDP-diacylglycerol--glycerol-3-phosphate 3-phosphatidyltransferase (PGS1)
3. PGP(16:0/16:0) + water => phosphate + PG(16:0/16:0); enzyme: Phosphatidylglycerophosphatase GEP4, mitochondrial (GEP4)
4. PG(16:0/16:0) + CDP-DG(15:1(11Z)/18:1(9Z)) => Cytidine monophosphate + Hydrogen Ion + CL(14:0/15:1(9Z)/15:1(11Z)/18:1(9Z)); enzyme: Cardiolipin synthase (CRD1)
5. CL(14:0/15:1(9Z)/15:1(11Z)/18:1(9Z)) => 1-MLCL(0:0/16:0/16:0/16:0); enzyme: Cld1p (N1P9W4)
6. 2-MLCL(16:0/16:0/16:0/0:0) => CL(14:0/15:1(9Z)/15:1(11Z)/18:1(9Z)); enzyme: Taz1p (N1NWI7)